Ubiquinone and other terpenoid-quinone biosynthesis in Pectobacterium carotovorum subsp. carotovorum (strain PC1)
Subsystem of Path2Models BMID000000141221, a genome-scale metabolic model of Pectobacterium carotovorum subsp. carotovorum (strain PC1). It holds 30 reactions and 23 genes.
The model assigns no subsystems; reactions are grouped by the KEGG pathway of their KEGG reaction, so a group may be only a fragment of its pathway. Arrows are two-way because the pipeline did not curate directions.

1. 4-(2-carboxyphenyl)-4-oxobutanoyl-CoA dehydratase (cyclizing) (MNXR32993_i), EC 4.1.3.36
   H2O + 1,4-dihydroxy-2-naphthoyl-CoA(4-) <=> H(+) + 4-(2'-carboxyphenyl)-4-oxobutyryl-CoA  (intracellular)
   Genes: PC1_1113

2. O-Succinylbenzoate:CoA ligase (AMP-forming) (MNXR33936_i), EC 6.2.1.26
   diphosphate(3-) + AMP + 4-(2'-carboxyphenyl)-4-oxobutyryl-CoA <=> CoA + 2-succinatobenzoate + ATP  (intracellular)
   Genes: PC1_1115

3. (1R,6R)-6-hydroxy-2-succinylcyclohexa-2,4-diene-1-carboxylate hydrolyase (2-succinylbenzoate-forming) (MNXR4945_i), EC 4.2.1.113
   2-succinatobenzoate + H2O <=> (1R,6R)-2-(3-carboxylatopropanoyl)-6-hydroxycyclohexa-2,4-diene-1-carboxylate  (intracellular)
   Genes: PC1_1114 or PC1_2219

4. 2-succinyl-6-hydroxy-2,4-cyclohexadiene-1-carboxylate synthase (MNXR57288_i), EC 4.2.99.20
   (1R,6R)-2-(3-carboxylatopropanoyl)-6-hydroxycyclohexa-2,4-diene-1-carboxylate + pyruvate <=> 2-succinyl-5-enolpyruvyl-6-hydroxy-3-cyclohexene-1-carboxylate  (intracellular)
   Genes: PC1_1112

5. 2-succinyl-5-enolpyruvyl-6-hydroxy-3-cyclohexene-1-carboxylate synthase (MNXR57284_i), EC 2.2.1.9
   H(+) + 2-oxoglutarate + isochorismate(2-) <=> CO(2) + 2-succinyl-5-enolpyruvyl-6-hydroxy-3-cyclohexene-1-carboxylate  (intracellular)
   Genes: PC1_1111

6. 4-hydroxy-3-polyprenylbenzoate carboxy-lyase (MNXR59754_i), EC 4.1.1.-
   H(+) + 4-Hydroxy-3-polyprenylbenzoate <=> CO(2) + 2-Polyprenylphenol  (intracellular)
   Genes: PC1_2792 or PC1_4047

7. 2-polyprenylphenol,NADPH:oxygen oxidoreductase (6-hydroxylating) (MNXR18370_i)
   H2O + NADP(+) + 2-Polyprenyl-6-hydroxyphenol <=> H(+) + dioxygen + 2-Polyprenylphenol + NADPH  (intracellular)
   Genes: PC1_4054

8. R04987 (MNXR15867_i), EC 1.14.13.-
   3-(all-trans-octaprenyl)benzene-1,2-diol + H2O + NADP(+) <=> H(+) + 2-octaprenylphenol + dioxygen + NADPH  (intracellular)
   Genes: PC1_4054

9. 3-octaprenyl-4-hydroxybenzoate carboxy-lyase (MNXR3978_i), EC 4.1.1.-
   H(+) + 4-hydroxy-3-octaprenylbenzoate <=> CO(2) + 2-octaprenylphenol  (intracellular)
   Genes: PC1_2792 or PC1_4047

10. all-trans-polyprenyl diphosphate:1,4-dihydroxy-2-naphthoate polyprenyltransferase (MNXR59899_i), EC 2.5.1.74
   1,4-dihydroxy-2-naphthoate + all-trans-Octaprenyl diphosphate <=> diphosphate(3-) + CO(2) + 2-Demethylmenaquinone  (intracellular)
   Genes: PC1_0164

11. S-adenosyl-L-methione:demethylmenaquinone methyltransferase (MNXR59755_i), EC 2.1.1.163
   H(+) + S-adenosyl-L-homocysteine + Menaquinone <=> S-adenosyl-L-methionine + 2-Demethylmenaquinone  (intracellular)
   Genes: PC1_4056

12. S-adenosyl-L-methionine:3-polyprenylcatechol 1-O-methyltransferase (MNXR18371_i), EC 2.1.1.222
   H(+) + S-adenosyl-L-homocysteine + 2-Polyprenyl-6-methoxyphenol <=> S-adenosyl-L-methionine + 2-Polyprenyl-6-hydroxyphenol  (intracellular)
   Genes: PC1_1104

13. S-adenosyl-L-methionine:3-(all-trans-octaprenyl)benzene-1,2-diol 2-O-methyltransferase (MNXR3953_i), EC 2.1.1.222, 2.1.1.64
   H(+) + 2-methoxy-6-(all-trans-octaprenyl)phenol + S-adenosyl-L-homocysteine <=> S-adenosyl-L-methionine + 3-(all-trans-octaprenyl)benzene-1,2-diol  (intracellular)
   Genes: PC1_1104

14. R08781 (MNXR60921_i), EC 2.1.1.114, 2.1.1.64
   S-adenosyl-L-homocysteine + Ubiquinone <=> S-adenosyl-L-methionine + 2-Polyprenyl-3-methyl-5-hydroxy-6-methoxy-1,4-benzoquinone  (intracellular)
   Genes: PC1_1104

15. R08775 (MNXR60918_i), EC 1.14.13.-
   H2O + NADP(+) + 2-Polyprenyl-3-methyl-5-hydroxy-6-methoxy-1,4-benzoquinone <=> H(+) + dioxygen + NADPH + 2-Polyprenyl-3-methyl-6-methoxy-1,4-benzoquinone  (intracellular)
   Genes: PC1_1198

16. R08774 (MNXR60917_i), EC 2.1.1.201
   S-adenosyl-L-homocysteine + 2-Polyprenyl-3-methyl-6-methoxy-1,4-benzoquinone <=> S-adenosyl-L-methionine + 2-Polyprenyl-6-methoxy-1,4-benzoquinone  (intracellular)
   Genes: PC1_4056

17. R08773 (MNXR18374_i), EC 1.14.13.-
   H2O + 2-Polyprenyl-6-methoxy-1,4-benzoquinone <=> dioxygen + 2-Polyprenyl-6-methoxyphenol  (intracellular)
   Genes: PC1_0443

18. R04989 (MNXR36135_i), EC 1.14.13.-
   2-methoxy-6-(all-trans-octaprenyl)phenol + dioxygen + NADPH <=> 6-methoxy-2-octaprenyl-1,4-benzoquinone + H2O + NADP(+)  (intracellular)
   Genes: PC1_0443

19. methyltransferase (MNXR56039_i), EC 2.1.1.163, 2.1.1.201
   H(+) + S-adenosyl-L-homocysteine + 2-Octaprenyl-3-methyl-6-methoxy-1,4-benzoquinone <=> S-adenosyl-L-methionine + 6-methoxy-2-octaprenyl-1,4-benzoquinone  (intracellular)
   Genes: PC1_4056

20. R05614 (MNXR59897_i), EC 2.1.1.64
   H(+) + S-adenosyl-L-homocysteine + Ubiquinone-8 <=> S-adenosyl-L-methionine + 5-hydroxy-6-methoxy-3-methyl-2-octaprenyl-1,4-benzoquinone  (intracellular)
   Genes: PC1_1104

21. 2-Octaprenyl-3-methyl-6-methoxy-1,4-benzoquinone ,NADPH2:oxygen oxidoreductase (MNXR60025_i), EC 1.14.13.-
   H2O + NADP(+) + 5-hydroxy-6-methoxy-3-methyl-2-octaprenyl-1,4-benzoquinone <=> H(+) + dioxygen + NADPH + 2-Octaprenyl-3-methyl-6-methoxy-1,4-benzoquinone  (intracellular)
   Genes: PC1_1198

22. R06859 (MNXR60302_i), EC 2.1.1.163
   H(+) + Phylloquinone + S-adenosyl-L-homocysteine <=> S-adenosyl-L-methionine + demethylphylloquinone  (intracellular)
   Genes: PC1_4056

23. R06858 (MNXR60301_i), EC 2.5.1.-
   1,4-dihydroxy-2-naphthoate + Phytyl diphosphate <=> diphosphate(3-) + CO(2) + demethylphylloquinone  (intracellular)
   Genes: PC1_0164

24. Polyisopentenylpyrolinate:4-hydroxybenzoate nonaprenyltransferase (MNXR59756_i), EC 2.5.1.-, 2.5.1.39
   H(+) + diphosphate(3-) + 4-Hydroxy-3-polyprenylbenzoate <=> 4-hydroxybenzoate + all-trans-Polyprenyl diphosphate  (intracellular)
   Genes: PC1_0511

25. chorismate pyruvate-lyase (4-hydroxybenzoate-forming) (MNXR1161_i), EC 4.1.3.40
   4-hydroxybenzoate + pyruvate <=> chorismate(2-)  (intracellular)
   Genes: PC1_0510

26. chorismate hydroxymutase (MNXR3070_i), EC 5.4.4.2, 5.4.99.6
   chorismate(2-) <=> isochorismate(2-)  (intracellular)
   Genes: PC1_0462 or PC1_1110

27. all-trans-octaprenyl-diphosphate:4-hydroxybenzoate 3-octaprenyltransferase (MNXR55621_i), EC 2.5.1.-, 2.5.1.39
   4-hydroxybenzoate + all-trans-Octaprenyl diphosphate <=> diphosphate(3-) + 4-hydroxy-3-octaprenylbenzoate  (intracellular)
   Genes: PC1_0511

28. NADH:menaquinone oxidoreductase (MNXR59431_i), EC 1.6.5.2
   H(+) + NADH(2-) + Menaquinone <=> NAD(+) + Menaquinol  (intracellular)
   Genes: PC1_0837

29. NADH:phylloquinone oxidoreductase (MNXR56398_i), EC 1.6.5.2
   H(+) + NADH(2-) + Phylloquinone <=> phyllohydroquinone + NAD(+)  (intracellular)
   Genes: PC1_0837

30. L-tyrosine:2-oxoglutarate aminotransferase (MNXR32524_i), EC 2.6.1.1, 2.6.1.5, 2.6.1.57, 2.6.1.9
   2-oxoglutarate + L-tyrosine zwitterion <=> 3-(4-hydroxyphenyl)pyruvate + L-glutamate  (intracellular)
   Genes: PC1_1783 or PC1_1743 or PC1_2051 or PC1_3504

Genes: PC1_1112, PC1_1113, PC1_1115, PC1_1114, PC1_2219, PC1_1111, PC1_1104, PC1_4054, PC1_2792, PC1_4047, PC1_0510, PC1_0462, PC1_1110, PC1_0511, PC1_4056, PC1_0164, PC1_0443, PC1_1198, PC1_0837, PC1_1783, PC1_1743, PC1_2051, PC1_3504